Pathway: Ribosome - Stenotrophomonas sp. Pemsol
KEGG pathway steo03010
Organism: Stenotrophomonas sp. Pemsol (Prokaryotes > Bacteria > other Gammaproteobacteria > Stenotrophomonas)
Derived from the reference map by orthology, which does not show that the pathway is active here.
Only part of this genome's gene assignments is listed here.
Class: Genetic Information Processing > Translation

Genes:
* PEM_00010: 16S ribosomal RNA [K01977]
* PEM_02270: large subunit ribosomal protein L1 [K02863]
* PEM_02280: large subunit ribosomal protein L10 [K02864]
* rplK (PEM_02265): large subunit ribosomal protein L11 [K02867]
* PEM_02375: large subunit ribosomal protein L14 [K02874]
* PEM_02420: large subunit ribosomal protein L15 [K02876]
* PEM_02360: large subunit ribosomal protein L16 [K02878]
* rplQ (PEM_02450): large subunit ribosomal protein L17 [K02879]
* PEM_02405: large subunit ribosomal protein L18 [K02881]
* PEM_16420: large subunit ribosomal protein L20 [K02887]
* rplU (PEM_04040): large subunit ribosomal protein L21 [K02888]
* PEM_02350: large subunit ribosomal protein L22 [K02890]
* PEM_02335: large subunit ribosomal protein L23 [K02892]
* PEM_02380: large subunit ribosomal protein L24 [K02895]
* PEM_02175: large subunit ribosomal protein L25 [K02897]
* PEM_04045: large subunit ribosomal protein L27 [K02899]
* PEM_17905: large subunit ribosomal protein L28 [K02902]
* PEM_02365: large subunit ribosomal protein L29 [K02904]
* PEM_02325: large subunit ribosomal protein L3 [K02906]
* PEM_02415: large subunit ribosomal protein L30 [K02907]
* PEM_13840: large subunit ribosomal protein L31 [K02909]
* PEM_02955: large subunit ribosomal protein L32 [K02911]
* rpmG (PEM_17900): large subunit ribosomal protein L33 [K02913]
* PEM_18390: large subunit ribosomal protein L34 [K02914]
* PEM_16425: large subunit ribosomal protein L35 [K02916]
* PEM_06765: large subunit ribosomal protein L36 [K02919]
* PEM_02385: large subunit ribosomal protein L5 [K02931]
* PEM_02285: large subunit ribosomal protein L7/L12 [K02935]
* PEM_10945: large subunit ribosomal protein L9 [K02939]
* PEM_06775: small subunit ribosomal protein S1 [K02945]
* PEM_02435: small subunit ribosomal protein S11 [K02948]
* PEM_02300: small subunit ribosomal protein S12 [K02950]
* PEM_02430: small subunit ribosomal protein S13 [K02952]
* PEM_02390: small subunit ribosomal protein S14 [K02954]
* PEM_16470: small subunit ribosomal protein S15 [K02956]
* PEM_04215: small subunit ribosomal protein S16 [K02959]
* PEM_02370: small subunit ribosomal protein S17 [K02961]
* rpsR (PEM_10950): small subunit ribosomal protein S18 [K02963]
* PEM_02345: small subunit ribosomal protein S19 [K02965]
* rpsB (PEM_04840): small subunit ribosomal protein S2 [K02967]
* PEM_04055: 30S ribosomal protein S20 [K02968]
* PEM_00165: small subunit ribosomal protein S21 [K02970]
* PEM_02355: small subunit ribosomal protein S3 [K02982]
* PEM_02440: small subunit ribosomal protein S4 [K02986]
* PEM_02410: small subunit ribosomal protein S5 [K02988]
* PEM_10955: small subunit ribosomal protein S6 [K02990]
* PEM_02305: small subunit ribosomal protein S7 [K02992]
* PEM_02395: small subunit ribosomal protein S8 [K02994]
* PEM_16665: small subunit ribosomal protein S9 [K02996]
* PEM_04570: 30S ribosomal protein S31/Thx [K19033]
